One subsystem of Listeria_monocytogenes_J0161_FSL_R2_499 (opencobra/cobratoolbox), a genome-scale metabolic model of Listeria monocytogenes J0161: 26 reactions and 18 genes.

1. 4-amino-4-deoxychorismate synthase, EC 2.6.1.85
   chorismate + L-glutamine => 4-amino-4-deoxychorismate + L-glutamate(1-)  (cytosol)
   Genes: 393130.11.peg.2881 or 393130.11.peg.2880 or 393130.11.peg.1679

2. 4-aminobenzoate synthase, EC 4.1.3.38
   4-amino-4-deoxychorismate => 4-Aminobenzoate + H+ + pyruvate  (cytosol)
   Genes: 393130.11.peg.2881

3. dihydropteroate synthase
   2-Amino-4-hydroxy-6-hydroxymethyl-7,8-dihydropteridine + 4-Aminobenzoate => Dihydropteroate + H2O  (cytosol)
   Genes: 393130.11.peg.234

4. dihydrofolate synthase, EC 6.3.2.12, 6.3.2.17
   ATP + Dihydropteroate + L-glutamate(1-) => ADP + 7,8-Dihydrofolate + H+ + phosphate  (cytosol)
   Genes: 393130.11.peg.1598 and 393130.11.peg.1598

5. dihydrofolate reductase
   7,8-Dihydrofolate + NADP+ <=> Folate + NADPH  (cytosol)
   Genes: 393130.11.peg.1920 or 393130.11.peg.2636

6. Dihydrofolate Reductase, EC 1.5.1.3
   7,8-Dihydrofolate + H+ + NADPH <=> NADP+ + 5,6,7,8-Tetrahydrofolate  (cytosol)
   Genes: 393130.11.peg.1920 or 393130.11.peg.2636

7. Folylpolyglutamate Synthetase
   ATP + 4 L-glutamate(1-) + 5,6,7,8-Tetrahydrofolate => pentaglutamyl folate (THF) + ADP + 3 H2O + H+ + phosphate  (cytosol)
   Genes: 393130.11.peg.131

8. TetrahydrofolateL-glutamate gamma-ligase (ADP-forming), EC 6.3.2.17
   ATP + L-glutamate(1-) + 5,6,7,8-Tetrahydrofolate => ADP + H+ + phosphate + Tetrahydrofolyl-[Glu](2)  (cytosol)
   Genes: 393130.11.peg.1598 and 393130.11.peg.1598

9. Formate-Tetrahydrofolate Ligase
   ATP + Formate + 5,6,7,8-Tetrahydrofolate => 10-Formyltetrahydrofolate + ADP + phosphate  (cytosol)
   Genes: 393130.11.peg.1923

10. Folylpolyglutamate Synthetase (10Fthf)
   10-Formyltetrahydrofolate + ATP + 4 L-glutamate(1-) => 10-formyltetrahydrofolate-[Glu](5) + ADP + 3 H2O + H+ + phosphate  (cytosol)
   Genes: 393130.11.peg.1598 and 393130.11.peg.1598

11. Methenyltetrahydrofolate Cyclohydrolase, EC 1.5.1.15, 3.5.4.9
   H2O + 5,10-Methenyltetrahydrofolate <=> 10-Formyltetrahydrofolate + H+  (cytosol)
   Genes: (393130.11.peg.1404 and 393130.11.peg.1404) or 393130.11.peg.1923

12. dihydropteroate synthase, EC 2.5.1.15
   4-Aminobenzoate + 6-hydroxymethyl-dihydropterin pyrophosphate => Dihydropteroate + Diphosphate  (cytosol)
   Genes: 393130.11.peg.3098

13. dihydropteroate synthase, EC 2.5.1.15
   2-Amino-4-hydroxy-6-hydroxymethyl-7,8-dihydropteridine diphosphate + 4-Aminobenzoate => Dihydropteroate + Diphosphate  (cytosol)
   Genes: 393130.11.peg.234

14. alkaline phosphatase (Dihydroneopterin), EC 3.1.3.1
   7,8-dihydroneopterin 3-triphosphate(4-) + 3 H2O => Dihydroneopterin + 2 H+ + 3 phosphate  (cytosol)

15. dihydroneopterin aldolase
   Dihydroneopterin => 2-Amino-4-hydroxy-6-hydroxymethyl-7,8-dihydropteridine + glycolaldehyde  (cytosol)
   Genes: 393130.11.peg.235

16. 2-amino-4-hydroxy-6-hydroxymethyldihydropteridine diphosphokinase
   2-Amino-4-hydroxy-6-hydroxymethyl-7,8-dihydropteridine + ATP => 2-Amino-4-hydroxy-6-hydroxymethyl-7,8-dihydropteridine diphosphate + AMP + H+  (cytosol)
   Genes: 393130.11.peg.236

17. dihydroneopterin aldolase
   Dihydroneopterin => 6-hydroxymethyl dihydropterin + glycolaldehyde  (cytosol)
   Genes: 393130.11.peg.3097

18. 6-hydroxymethyl-dihydropterin pyrophosphokinase, EC 2.7.6.3
   6-hydroxymethyl dihydropterin + ATP => 6-hydroxymethyl-dihydropterin pyrophosphate + AMP + H+  (cytosol)
   Genes: 393130.11.peg.3096

19. 5-Formethyltetrahydrofolate Cyclo-Ligase, EC 6.3.3.2
   5-formyltetrahydrofolate(2-) + ATP => ADP + 5,10-Methenyltetrahydrofolate + phosphate  (cytosol)
   Genes: 393130.11.peg.1380

20. Methylenetetrahydrofolate Dehydrogenase (NADP), EC 1.5.1.5
   5,10-Methylenetetrahydrofolate + NADP+ <=> 5,10-Methenyltetrahydrofolate + NADPH  (cytosol)
   Genes: 393130.11.peg.1404 and 393130.11.peg.1404

21. methylenetetrahydrofolate reductase NADPH2
   5-Methyltetrahydrofolate + NADP+ <=> 2 H+ + 5,10-Methylenetetrahydrofolate + NADPH  (cytosol)
   Genes: 393130.11.peg.1723

22. 5-Methyltetrahydrofolate:NAD+ Oxidoreductase / Ec:1.5.1.20
   5-Methyltetrahydrofolate + NAD+ <=> 2 H+ + 5,10-Methylenetetrahydrofolate + NADH  (cytosol)
   Genes: 393130.11.peg.1723

23. GTP 7, 8-8, 9-Dihydrolase, EC 3.5.4.16
   GTP + H2O => Formamidopyrimidine nucleoside triphosphate  (cytosol)
   Genes: 393130.11.peg.1981

24. Formamidopyrimidine Nucleoside Triphosphate 7, 8-8, 9-Dihydrolase, EC 3.5.4.16
   Formamidopyrimidine nucleoside triphosphate + H2O => 2,5-Diaminopyrimidine nucleoside triphosphate + Formate + H+  (cytosol)
   Genes: 393130.11.peg.1981

25. GTP 7, 8-8, 9-Dihydrolase, EC 3.5.4.16
   2,5-Diaminopyrimidine nucleoside triphosphate => 2,5-Diamino-6-(5-triphosphoryl-3,4-trihydroxy-2-oxopentyl)- amino-4-oxopyrimidine  (cytosol)
   Genes: 393130.11.peg.1981

26. 2-Amino-4-Hydroxy-6- (Erythro-1, 2, 3-Trihydroxypropyl) Dihydropteridine Triphosphate 7, 8-8, 9-Dihydrolase, EC 3.5.4.16
   7,8-dihydroneopterin 3-triphosphate(4-) + H2O => 2,5-Diamino-6-(5-triphosphoryl-3,4-trihydroxy-2-oxopentyl)- amino-4-oxopyrimidine  (cytosol)
   Genes: 393130.11.peg.1981

Subsystem: Folate metabolism